One subsystem of Path2Models BMID000000142216, a genome-scale metabolic model of Streptomyces davawensis JCM 4913: 14 reactions and 12 genes.
The model assigns no subsystems; reactions are grouped by the KEGG pathway of their KEGG reaction, so a group may be only a fragment of its pathway. Arrows are two-way because the pipeline did not curate directions.

reaction | equation | compartment | EC | gene rule | PMID
UDP-N-acetylmuramoyl-L-alanyl-D-glutamyl-meso-2,6-diaminoheptanedioate:D-alanyl-D-alanine ligase(ADP-forming) | H(+) + UDP-N-acetylmuramoyl-L-alanyl-D-glutamyl-6-carboxy-L-lysyl-D-alanyl-D-alanine + ADP + phosphate ⇌ UDP-N-acetylmuramoyl-L-alanyl-D-gamma-glutamyl-meso-2,6-diaminoheptanedioate(4-) + ATP + D-alanyl-D-alanine | intracellular | 6.3.2.10, 6.3.2.15 | BN159_6354 | -
D-alanine:D-alanine ligase (ADP-forming) | H(+) + D-alanyl-D-alanine + ADP + phosphate ⇌ 2 D-alanine zwitterion + ATP | intracellular | 6.3.2.4 | BN159_2836 | -
UDP-N-acetylmuramoyl-L-alanyl-D-glutamyl-L-lysine:alanyl-D-alanine ligase (ADP-forming) | H(+) + ADP + UDP-N-acetyl-alpha-D-muramoyl-L-alanyl-gamma-D-glutamyl-L-lysyl-D-alanyl-D-alanine + phosphate ⇌ ATP + D-alanyl-D-alanine + UDP-N-acetylmuramoyl-L-alanyl-D-gamma-glutamyl-L-lysine(3-) | intracellular | 6.3.2.10 | BN159_6354 | -
UDP-N-acetylmuramoyl-L-alanyl-D-glutamate:(L)-meso-2,6-diaminoheptanedioate gamma-ligase (ADP-forming) | H(+) + UDP-N-acetylmuramoyl-L-alanyl-D-gamma-glutamyl-meso-2,6-diaminoheptanedioate(4-) + ADP + phosphate ⇌ ATP + meso-2,6-diaminopimelic acid dizwitterion + UDP-N-acetylmuramoyl-L-alanyl-D-glutamate(4-) | intracellular | 6.3.2.13 | BN159_6353 | -
UDP-N-acetylmuramoyl-L-alanine:D-glutamate ligase(ADP-forming) | H(+) + ADP + phosphate + UDP-N-acetylmuramoyl-L-alanyl-D-glutamate(4-) ⇌ UDP-N-acetylmuramoyl-L-alaninate(3-) + ATP + D-glutamate | intracellular | 6.3.2.9 | BN159_6356 | -
UDP-N-acetylmuramate:L-alanine ligase (ADP-forming) | H(+) + UDP-N-acetylmuramoyl-L-alaninate(3-) + ADP + phosphate ⇌ ATP + L-alanine zwitterion + UDP-N-acetyl-alpha-D-muramate | intracellular | 6.3.2.8 | BN159_2367 | -
UDP-N-acetylmuramate:NADP+ oxidoreductase | H(+) + NADH(2-) + UDP-N-acetyl-3-O-(1-carboxylatovinyl)-alpha-D-glucosamine ⇌ UDP-N-acetyl-alpha-D-muramate + NAD(+) | intracellular | 1.1.1.158 | BN159_3752 | -
UDP-N-acetylmuramate:NADP+ oxidoreductase | H(+) + UDP-N-acetyl-3-O-(1-carboxylatovinyl)-alpha-D-glucosamine + NADPH ⇌ NADP(+) + UDP-N-acetyl-alpha-D-muramate | intracellular | 1.1.1.158 | BN159_3752 | -
undecaprenyl-diphosphate phosphohydrolase | H2O + Undecaprenyl diphosphate ⇌ H(+) + ditrans,octacis-undecaprenyl phosphate + phosphate | intracellular | 3.6.1.27 | BN159_7269 or BN159_8052 | -
UDPMurAc(oyl-L-Ala-D-gamma-Glu-L-Lys-D-Ala-D-Ala):undecaprenyl-phosphate phospho-N-acetylmuramoyl-pentapeptide-transferase | undecaprenyldiphosphonato-N-acetylmuramoyl-L-alanyl-D-gamma-glutamyl-L-lysyl-D-alanyl-D-alanine + UMP(2-) ⇌ UDP-N-acetyl-alpha-D-muramoyl-L-alanyl-gamma-D-glutamyl-L-lysyl-D-alanyl-D-alanine + ditrans,octacis-undecaprenyl phosphate | intracellular | 2.7.8.13 | BN159_6355 | -
UDP-N-acetylmuramoyl-L-alanyl-gamma-D-glutamyl-meso-2,6-diaminopimeloyl-D-alanyl-D-alanine:undecaprenyl-phosphate phospho-N-acetylmuramoyl-pentapeptide-transferase | UDP-N-acetylmuramoyl-L-alanyl-D-glutamyl-6-carboxy-L-lysyl-D-alanyl-D-alanine + ditrans,octacis-undecaprenyl phosphate ⇌ N-acetylmuramoyl-L-alanyl-D-glutamyl-meso-2,6-diaminopimelyl-D-alanyl-D-alanine-diphosphoundecaprenol + UMP(2-) | intracellular | 2.7.8.13 | BN159_6355 | -
UDP-N-acetyl-D-glucosamine:undecaprenyl-diphospho-N-acetylmuramoyl-L-alanyl-gamma-D-glutamyl-meso-2,6-diaminopimeloyl-D-alanyl-D-alanine 4-beta-N-acetylglucosaminlytransferase | H(+) + N-acetylmuramoyl-L-alanyl-D-glutamyl-meso-2,6-diaminopimelyl-D-alanyl-D-alanine-diphosphoundecaprenyl-N-acetylglucosamine + UDP ⇌ N-acetylmuramoyl-L-alanyl-D-glutamyl-meso-2,6-diaminopimelyl-D-alanyl-D-alanine-diphosphoundecaprenol + UDP-N-acetyl-alpha-D-glucosamine(2-) | intracellular | 2.4.1.227 | BN159_6358 | -
Phosphoenolpyruvate:UDP-N-acetyl-D-glucosamine 1-carboxyvinyl-transferase | UDP-N-acetyl-alpha-D-glucosamine(2-) + phosphoenolpyruvate ⇌ UDP-N-acetyl-3-O-(1-carboxylatovinyl)-alpha-D-glucosamine + phosphate | intracellular | 2.5.1.7 | BN159_2433 or BN159_5338 | -
UDP-N-acetyl-D-glucosamine:N-acetyl-alpha-D-muramyl(oyl-L-Ala-gamma-D-Glu-L-Lys-D-Ala-D-Ala)-diphosphoundecaprenol 4-beta-N-acetylglucosaminlytransferase | H(+) + undecaprenyldiphosphonato-N-acetyl-(N-acetylglucosaminyl)muramoyl-L-alanyl-gamma-D-glutamyl-L-lysyl-D-alanyl-D-alanine + UDP ⇌ undecaprenyldiphosphonato-N-acetylmuramoyl-L-alanyl-D-gamma-glutamyl-L-lysyl-D-alanyl-D-alanine + UDP-N-acetyl-alpha-D-glucosamine(2-) | intracellular | 2.4.1.227 | BN159_6358 | -

Subsystem: Peptidoglycan biosynthesis